SRR22360822_bin.19 (ParkinsonLab/Chicken_microbiome): adenine and adenosine salvage III
Organism: an organism or community that the file does not name
20 reactions and 5 genes.

1. Adenosine aminohydrolase, EC 3.5.4.4
   H2O + H+ + Adenosine -> NH3 + Inosine  (cytosol)
   KEGG R01560; MetaNetX MNXR95432

2. inosine:phosphate alpha-D-ribosyltransferase, EC 2.4.2.1
   Phosphate + Inosine <-> Ribose 1-phosphate + HYXN  (cytosol)
   Genes: k141_25446_895_1692 or k141_50495_625_5
   KEGG R01863; MetaNetX MNXR103347

3. IMP:diphosphate phospho-D-ribosyltransferase, EC 2.4.2.8
   PRPP + HYXN -> H+ + PPi + IMP  (cytosol)
   Genes: k141_157051_1319_789
   KEGG R01132; MetaNetX MNXR100752

4. Deoxyinosine:orthophosphate ribosyltransferase, EC 2.4.2.2, 2.4.2.4
   Phosphate + Deoxyinosine <-> HYXN + deoxyribose-1-phosphate  (cytosol)
   Genes: k141_100596_7450_6254 or k141_25446_895_1692 or k141_50495_625_5
   KEGG R02748; MetaNetX MNXR103348

5. Deoxyguanosine:orthophosphate ribosyltransferase, EC 2.4.2.2, 2.4.2.4
   Phosphate + Deoxyguanosine <-> Guanine + deoxyribose-1-phosphate  (cytosol)
   Genes: k141_100596_7450_6254 or k141_25446_895_1692 or k141_50495_625_5
   KEGG R01969; MetaNetX MNXR103346

6. GMP:diphosphate 5-phospho-alpha-D-ribosyltransferase, EC 2.4.2.22
   PRPP + Guanine -> H+ + PPi + GMP  (cytosol)
   Genes: k141_157051_1319_789 or k141_67004_2546_3115
   KEGG R01229; MetaNetX MNXR100409

7. guanosine:phosphate alpha-D-ribosyltransferase, EC 2.4.2.1
   Phosphate + Guanosine <-> Ribose 1-phosphate + Guanine  (cytosol)
   Genes: k141_25446_895_1692 or k141_50495_625_5
   KEGG R02147; MetaNetX MNXR103345

8. Adenosine:phosphate alpha-D-ribosyltransferase, EC 2.4.2.1
   Phosphate + Adenosine <-> Adenine + Ribose 1-phosphate  (cytosol)
   Genes: k141_25446_895_1692 or k141_50495_625_5
   KEGG R01561; MetaNetX MNXR103343

9. AMP:diphosphate phospho-D-ribosyltransferase, EC 2.4.2.8
   PRPP + Adenine -> H+ + AMP + PPi  (cytosol)
   Genes: k141_157051_1319_789
   KEGG R00190; MetaNetX MNXR95482

10. Deoxyadenosine:orthophosphate ribosyltransferase, EC 2.4.2.1
   Phosphate + Deoxyadenosine <-> Adenine + deoxyribose-1-phosphate  (cytosol)
   Genes: k141_25446_895_1692 or k141_50495_625_5
   KEGG R02557; MetaNetX MNXR103344

11. deoxyuridine:orthophosphate 2-deoxy-D-ribosyltransferase, EC 2.4.2.2, 2.4.2.4
   Phosphate + Deoxyuridine <-> deoxyribose-1-phosphate + Uracil  (cytosol)
   Genes: k141_100596_7450_6254 or k141_25446_895_1692 or k141_50495_625_5
   KEGG R02484; MetaNetX MNXR97818

12. purine-nucleoside:phosphate ribosyltransferase, EC 2.4.2.1
   Phosphate + Nebularine <-> Ribose 1-phosphate + Purine  (cytosol)
   Genes: k141_25446_895_1692 or k141_50495_625_5
   KEGG R08368; MetaNetX MNXR103350

13. N-Ribosylnicotinamide:orthophosphate ribosyltransferase, EC 2.4.2.1
   Phosphate + N-Ribosylnicotinamide -> H+ + Ribose 1-phosphate + Nicotinamide  (cytosol)
   Genes: k141_25446_895_1692 or k141_50495_625_5
   KEGG R02294; MetaNetX MNXR103048

14. Nicotinate D-ribonucleoside:orthophosphate ribosyltransferase, EC 2.4.2.1
   Phosphate + Nicotinate D-ribonucleoside -> H+ + Ribose 1-phosphate + Niacin  (cytosol)
   Genes: k141_25446_895_1692 or k141_50495_625_5
   KEGG R02295; MetaNetX MNXR102011

15. Xanthosine:orthophosphate ribosyltransferase, EC 2.4.2.1
   Phosphate + Xanthosine -> Ribose 1-phosphate + XAN  (cytosol)
   Genes: k141_25446_895_1692 or k141_50495_625_5
   KEGG R02297; MetaNetX MNXR103349

16. XMP:pyrophosphate phosphoribosyltransferase, EC 2.4.2.22
   PRPP + XAN -> H+ + PPi + XMP  (cytosol)
   Genes: k141_157051_1319_789 or k141_67004_2546_3115
   KEGG R02142; MetaNetX MNXR105243

17. Deoxyadenosine aminohydrolase, EC 3.5.4.4
   H2O + H+ + Deoxyadenosine -> NH3 + Deoxyinosine  (cytosol)
   KEGG R02556; MetaNetX MNXR97076

18. 6-thioinosine 5'-monophosphate:diphosphate phospho-D-ribosyltransferase, EC 2.4.2.8
   PRPP + Mercaptopurine <-> PPi + 6-Thioinosine 5'-monophosphate  (cytosol)
   Genes: k141_157051_1319_789
   KEGG R08237; MetaNetX MNXR95099

19. 6-methylthiopurine 5'-monophosphate ribonucleotide:diphosphate phospho-D-ribosyltransferase, EC 2.4.2.8
   PRPP + 6-Methylmercaptopurine -> PPi + 6-Methylthioinosine-5'-monophosphate  (cytosol)
   Genes: k141_157051_1319_789
   KEGG R08238; MetaNetX MNXR111796

20. 6-thioguanosine monophosphate:diphosphate phospho-D-ribosyltransferase, EC 2.4.2.8
   PRPP + Thioguanine <-> PPi + 6-Thioguanosine monophosphate  (cytosol)
   Genes: k141_157051_1319_789
   KEGG R08245; MetaNetX MNXR104799

Genes: k141_157051_1319_789, k141_67004_2546_3115, k141_25446_895_1692, k141_50495_625_5, k141_100596_7450_6254